Exchange and demand reactions in an organism or community that the file does not name
Subsystem of iTgon (maureencarey/paradigm), a genome-scale metabolic model of an organism or community that the file does not name. It holds 70 reactions.

Boundary reactions, extracellular, both ways: protein; Chsterol c; Ornithine; Phosphocreatine; Arginyl-Arginine; Prolyl-Prolyl-Arginine; Arginyl-Glutamyl-Glutamate; L-Leucine; Sphingomyelin (generic); Phosphatidylcholine; Ceramide (homo sapiens); (R)-Pantothenate; Citrate; Isocitrate; Succinate; L-Lactate; Ethanolamine; Acetate; L-Serine; L-Tryptophan; Fumarate; Beta-1,3/1,4-glucan (Barley, n=1500, Glc beta1->3,4 Glc); Cervonic acid, C22:6 n-3; Pyruvate; D-Glucarate; L-Isoleucine; Putrescine; L-Glutamate; Glutamyl-Glutamate; Lipoate; D-Mannose; D-Fructose; Spermine; L-Citrulline; L-Arginine; L-Malate; L-Valine; L-Galactose; L-Aspartate; Phthiocerol dimycocerosate A (Mtb); Aspartyl-Asparaginyl-Glutamate; Phosphatidyl 1D myo inositol; L-tartrate; mi13456p; L-Alanine; D-Glucose; 4-Aminobutanoate; L-Glutamine; Histidyl-Glutamyl-Glutamine; Glutaminyl-Asparaginyl-Glutamine; ceramide; Spermidine; Choline; S-Adenosyl-L-homocysteine; Tyrosyl-Phenylalanyl-Tyrosine; AMP; Threonyl-Tyrosyl-Methionine; Phenylalanyl-Threonyl-Lysine; Lysyl-Lysyl-Lysine; H+; Ceramide (homo sapiens); Sodium; Beta-1,3/1,4-glucan (Barley, n=6, Glc beta1->3,4 Glc); H2O.

Boundary reactions, cytoplasm, both ways: lipid; proteinSS; proteinSHSH; Flavin adenine dinucleotide reduced.

Boundary reactions, mitochondrion, both ways: proteinSS; proteinSHSH.